CDP-diacylglycerol biosynthesis I in Diaphorobacter nitroreducens
Subsystem of Diaphorobacter-nitroreducens (paromita98/RECONSTRUCTION-OF-GENOME-SCALE-METABOLIC-MODEL), a genome-scale metabolic model of Diaphorobacter nitroreducens. It holds 51 reactions and 1 gene.

- H+ + NADH + Glycerone-phosphate → NAD + Glycerol-3-phosphate in the cytosol. sn-Glycerol-3-phosphate:NAD+ 2-oxidoreductase (EC 1.1.1.94), encoded by NZ_CP016278_1_3975134_3976117.
- Glycerol-3-phosphate + Acyl-CoA → CoA + 2-Acyl-sn-glycerol 3-phosphate in the cytosol. Acyl-CoA:sn-glycerol-3-phosphate 2-O-acyltransferase (EC 2.3.1.15), no gene assigned.
- Acyl-CoA + 2-Acyl-sn-glycerol 3-phosphate → H+ + CoA + 1,2-diacyl-sn-glycerol 3-phosphate in the cytosol. Acyl-CoA:2-acyl-sn-glycerol-3-phosphate O-acyltransferase (EC 2.3.1.51), no gene assigned.
- CTP + 1,2-diacyl-sn-glycerol 3-phosphate ⇌ PPi + H+ + CDP-diacylglycerol in the cytosol. CTP:phosphatidate cytidyltransferase (EC 2.7.7.41), no gene assigned.
- Glycerol-3-phosphate + Dodecanoyl-ACP → ACP + 1-dodecanoyl-sn-glycerol 3-phosphate in the cytosol. glycerol-3-phosphate acyltransferase (C12:0) (EC 2.3.1.15), no gene assigned.
- H+ + Myristoyl-ACP + 1-tetradecanoyl-sn-glycerol 3-phosphate ⇌ ACP + 1,2-ditetradecanoyl-sn-glycerol 3-phosphate in the cytosol. 1-tetradecanoyl-sn-glycerol 3-phosphate O-acyltransferase (n-C14:0) (EC 2.3.1.51), no gene assigned.
- Glycerol-3-phosphate + Myristoyl-ACP ⇌ ACP + 1-tetradecanoyl-sn-glycerol 3-phosphate in the cytosol. glycerol-3-phosphate acyltransferase (C14:0) (EC 2.3.1.15), no gene assigned.
- H+ + Myristoyl-CoA + 1-tetradecanoyl-sn-glycerol 3-phosphate → CoA + 1,2-ditetradecanoyl-sn-glycerol 3-phosphate in the cytosol. myristoyl-1-acylglycerol-3-phosphate O-acyltransferase (EC 2.3.1.51), no gene assigned.
- CTP + 1,2-ditetradecanoyl-sn-glycerol 3-phosphate → PPi + H+ + CDP-1,2-ditetradecanoylglycerol in the cytosol. CDP-diacylglycerol synthetase (n-C14:0) (EC 2.7.7.41), no gene assigned.
- H+ + Dodecanoyl-ACP + 1-dodecanoyl-sn-glycerol 3-phosphate → ACP + 1,2-didodecanoyl-sn-glycerol 3-phosphate in the cytosol. 1-tetradecanoyl-sn-glycerol 3-phosphate O-acyltransferase (n-C12:0) (EC 2.3.1.51), no gene assigned.
- CTP + 1,2-didodecanoyl-sn-glycerol 3-phosphate → PPi + H+ + CDP-1,2-didodecanoylglycerol in the cytosol. CDP-diacylglycerol synthetase (n-C12:0) (EC 2.7.7.41), no gene assigned.
- H+ + Glycerol-3-phosphate + Tetradecenoyl-ACP → ACP + 1-tetradec-7-enoyl-sn-glycerol 3-phosphate in the cytosol. glycerol-3-phosphate acyltransferase (C14:1) (EC 2.3.1.15), no gene assigned.
- Tetradecenoyl-ACP + 1-tetradec-7-enoyl-sn-glycerol 3-phosphate → ACP + 1,2-ditetradec-7-enoyl-sn-glycerol 3-phosphate in the cytosol. 1-tetradec-7-enoyl-sn-glycerol 3-phosphate O-acyltransferase (n-C14:1) (EC 2.3.1.51), no gene assigned.
- CTP + 1,2-ditetradec-7-enoyl-sn-glycerol 3-phosphate → PPi + H+ + CDP-1,2-ditetradec-7-enoylglycerol in the cytosol. CDP-diacylglycerol synthetase (n-C14:1) (EC 2.7.7.41), no gene assigned.
- H+ + Glycerol-3-phosphate + Palmitoyl-ACP → ACP + 1-hexadecanoyl-sn-glycerol 3-phosphate in the cytosol. glycerol-3-phosphate acyltransferase (C16:0) (EC 2.3.1.15), no gene assigned.
- Palmitoyl-ACP + 1-hexadecanoyl-sn-glycerol 3-phosphate → ACP + 1,2-dihexadecanoyl-sn-glycerol 3-phosphate in the cytosol. 1-hexadecanoyl-sn-glycerol 3-phosphate O-acyltransferase (n-C16:0) (EC 2.3.1.51), no gene assigned.
- CTP + 1,2-dihexadecanoyl-sn-glycerol 3-phosphate → PPi + H+ + CDP-1,2-dihexadecanoylglycerol in the cytosol. CDP-diacylglycerol synthetase (n-C16:0) (EC 2.7.7.41), no gene assigned.
- CoA + 1-hexadecanoyl-sn-glycerol 3-phosphate → H+ + Glycerol-3-phosphate + Palmitoyl-CoA in the cytosol. glycerol-3-phosphate: acyl-coa acyltransferase (16:0) (EC 2.3.1.15), no gene assigned.
- H+ + Glycerol-3-phosphate + Hexadecenoyl-ACP → ACP + 1-hexadec-9-enoyl-sn-glycerol 3-phosphate in the cytosol. glycerol-3-phosphate acyltransferase (C16:1) (EC 2.3.1.15), no gene assigned.
- Hexadecenoyl-ACP + 1-hexadec-9-enoyl-sn-glycerol 3-phosphate → ACP + 1,2-dihexadec-9-enoyl-sn-glycerol 3-phosphate in the cytosol. 1-hexadec-7-enoyl-sn-glycerol 3-phosphate O-acyltransferase (n-C16:1) (EC 2.3.1.51), no gene assigned.
- CTP + 1,2-dihexadec-9-enoyl-sn-glycerol 3-phosphate → PPi + H+ + CDP-1,2-dihexadec-9-enoylglycerol in the cytosol. CDP-diacylglycerol synthetase (n-C16:1) (EC 2.7.7.41), no gene assigned.
- Glycerol-3-phosphate + Octadecanoyl-ACP → ACP + 1-octadecanoyl-sn-glycerol 3-phosphate in the cytosol. glycerol-3-phosphate acyltransferase (C18:0) (EC 2.3.1.15), no gene assigned.
- H+ + Octadecanoyl-ACP + 1-octadecanoyl-sn-glycerol 3-phosphate → ACP + 1,2-dioctadecanoyl-sn-glycerol 3-phosphate in the cytosol. 1-octadecanoyl-sn-glycerol 3-phosphate O-acyltransferase (n-C18:0) (EC 2.3.1.51), no gene assigned.
- CTP + 1,2-dioctadecanoyl-sn-glycerol 3-phosphate → PPi + H+ + CDP-1,2-dioctadecanoylglycerol in the cytosol. CDP-diacylglycerol synthetase (n-C18:0) (EC 2.7.7.41), no gene assigned.
- H+ + strcoa + 1-octadecanoyl-sn-glycerol 3-phosphate → CoA + 1,2-dioctadecanoyl-sn-glycerol 3-phosphate in the cytosol. stearoyl-1-acylglycerol-3-phosphate O-acyltransferase (EC 2.3.1.51), no gene assigned.
- H+ + Glycerol-3-phosphate + Octadecenoyl-ACP → ACP + 1-octadec-11-enoyl-sn-glycerol 3-phosphate in the cytosol. glycerol-3-phosphate acyltransferase (C18:1) (EC 2.3.1.15), no gene assigned.
- Octadecenoyl-ACP + 1-octadec-11-enoyl-sn-glycerol 3-phosphate → ACP + 1,2-dioctadec-11-enoyl-sn-glycerol 3-phosphate in the cytosol. 1-octadec-7-enoyl-sn-glycerol 3-phosphate O-acyltransferase (n-C18:1) (EC 2.3.1.51), no gene assigned.
- CTP + 1,2-dioctadec-11-enoyl-sn-glycerol 3-phosphate → PPi + H+ + CDP-1,2-dioctadec-11-enoylglycerol in the cytosol. CDP-diacylglycerol synthetase (n-C18:1) (EC 2.7.7.41), no gene assigned.
- Glycerol-3-phosphate + Myristoyl-CoA → CoA + 1-tetradecanoyl-sn-glycerol 3-phosphate in the cytosol. myristoyl-glycerol-3-phosphate O-acyltransferase (EC 2.3.1.15), no gene assigned.
- Glycerol-3-phosphate + strcoa → CoA + 1-octadecanoyl-sn-glycerol 3-phosphate in the cytosol. acyl-CoA:sn-glycerol-3-phosphate 1-O-acyltransferase (EC 2.3.1.15), no gene assigned.
- Glycerol-3-phosphate + fa11coa → CoA + 1-isoheptadecanoyl-sn-glycerol 3-phosphate in the cytosol. isoheptadecanoyl-glycerol-3-phosphate O-acyltransferase (EC 2.3.1.15), no gene assigned.
- fa11coa + 1-isoheptadecanoyl-sn-glycerol 3-phosphate → H+ + CoA + 1,2-diisoheptadecanoyl-sn-glycerol 3-phosphate in the cytosol. isoheptadecanoyl-1-acylglycerol-3-phosphate O-acyltransferase (EC 2.3.1.51), no gene assigned.
- CTP + 1,2-diisoheptadecanoyl-sn-glycerol 3-phosphate ⇌ PPi + H+ + CDP-1,2-diisoheptadecanoylglycerol in the cytosol. isoheptadecanoyl-phosphatidate cytidylyltransferase (EC 2.7.7.41), no gene assigned.
- Glycerol-3-phosphate + fa12coa → CoA + 1-anteisoheptadecanoyl-sn-glycerol 3-phosphate in the cytosol. anteisoheptadecanoyl-glycerol-3-phosphate O-acyltransferase (EC 2.3.1.15), no gene assigned.
- fa12coa + 1-anteisoheptadecanoyl-sn-glycerol 3-phosphate → H+ + CoA + 1,2-dianteisoheptadecanoyl-sn-glycerol 3-phosphate in the cytosol. anteisoheptadecanoyl-1-acylglycerol-3-phosphate O-acyltransferase (EC 2.3.1.51), no gene assigned.
- CTP + 1,2-dianteisoheptadecanoyl-sn-glycerol 3-phosphate ⇌ PPi + H+ + CDP-1,2-dianteisoheptadecanoylglycerol in the cytosol. anteisoheptadecanoyl-phosphatidate cytidylyltransferase (EC 2.7.7.41), no gene assigned.
- Glycerol-3-phosphate + fa1coa → CoA + 1-isotetradecanoyl-sn-glycerol 3-phosphate in the cytosol. isotetradecanoyl-glycerol-3-phosphate O-acyltransferase (EC 2.3.1.15), no gene assigned.
- fa1coa + 1-isotetradecanoyl-sn-glycerol 3-phosphate → H+ + CoA + 1,2-diisotetradecanoyl-sn-glycerol 3-phosphate in the cytosol. isotetradecanoyl-1-acylglycerol-3-phosphate O-acyltransferase (EC 2.3.1.51), no gene assigned.
- CTP + 1,2-diisotetradecanoyl-sn-glycerol 3-phosphate ⇌ PPi + H+ + CDP-1,2-diisotetradecanoylglycerol in the cytosol. isotetradecanoyl-phosphatidate cytidylyltransferase (EC 2.7.7.41), no gene assigned.
- Glycerol-3-phosphate + fa3coa → CoA + 1-isopentadecanoyl-sn-glycerol 3-phosphate in the cytosol. isopentadecanoyl-glycerol-3-phosphate O-acyltransferase (EC 2.3.1.15), no gene assigned.
- fa3coa + 1-isopentadecanoyl-sn-glycerol 3-phosphate → H+ + CoA + 1,2-diisopentadecanoyl-sn-glycerol 3-phosphate in the cytosol. isopentadecanoyl-1-acylglycerol-3-phosphate O-acyltransferase (EC 2.3.1.51), no gene assigned.
- CTP + 1,2-diisopentadecanoyl-sn-glycerol 3-phosphate ⇌ PPi + H+ + CDP-1,2-diisopentadecanoylglycerol in the cytosol. isopentadecanoyl-phosphatidate cytidylyltransferase (EC 2.7.7.41), no gene assigned.
- Glycerol-3-phosphate + fa4coa → CoA + 1-anteisopentadecanoyl-sn-glycerol 3-phosphate in the cytosol. anteisopentadecanoyl-glycerol-3-phosphate O-acyltransferase (EC 2.3.1.15), no gene assigned.
- fa4coa + 1-anteisopentadecanoyl-sn-glycerol 3-phosphate → H+ + CoA + 1,2-dianteisopentadecanoyl-sn-glycerol 3-phosphate in the cytosol. anteisopentadecanoyl-1-acylglycerol-3-phosphate O-acyltransferase (EC 2.3.1.51), no gene assigned.
- CTP + 1,2-dianteisopentadecanoyl-sn-glycerol 3-phosphate ⇌ PPi + H+ + CDP-1,2-dianteisopentadecanoylglycerol in the cytosol. anteisopentadecanoyl-phosphatidate cytidylyltransferase (EC 2.7.7.41), no gene assigned.
- Glycerol-3-phosphate + fa6coa → CoA + 1-isohexadecanoyl-sn-glycerol 3-phosphate in the cytosol. isohexadecanoyl-glycerol-3-phosphate O-acyltransferase (EC 2.3.1.15), no gene assigned.
- fa6coa + 1-isohexadecanoyl-sn-glycerol 3-phosphate → H+ + CoA + 1,2-diisohexadecanoyl-sn-glycerol 3-phosphate in the cytosol. isohexadecanoyl-1-acylglycerol-3-phosphate O-acyltransferase (EC 2.3.1.51), no gene assigned.
- CTP + 1,2-diisohexadecanoyl-sn-glycerol 3-phosphate ⇌ PPi + H+ + CDP-1,2-diisohexadecanoylglycerol in the cytosol. isohexadecanoyl-phosphatidate cytidylyltransferase (EC 2.7.7.41), no gene assigned.
- Palmitoyl-CoA + 1-hexadecanoyl-sn-glycerol 3-phosphate → CoA + 1,2-dihexadecanoyl-sn-glycerol 3-phosphate in the cytosol. palmitoyl-1-acylglycerol-3-phosphate O-acyltransferase (EC 2.3.1.51), no gene assigned.
- H+ + NADPH + Glycerone-phosphate → NADP + Glycerol-3-phosphate in the cytosol. sn-Glycerol-3-phosphate:NADP+ 2-oxidoreductase (EC 1.1.1.94), encoded by NZ_CP016278_1_3975134_3976117.
- CTP + 2-O-(3’-hydroxy)geranyl-3-O-geranyl-sn-glycerol → PPi + CDP-2-O-(3’-hydroxy)geranyl-3-O-geranyl-sn-glycerol in the cytosol. CDP-2-O-(3'-hydroxy)geranyl-3-O-geranyl-sn-glycerol synthase (EC 2.7.7.41), no gene assigned.